# Phospholipid scramblase 2 (gene PLSCR2, UniProt Q9NRY7, HMDBP07294, locus 3q24); also called Ca(2+)-dependent phospholipid scramblase 2, PL scramblase 2 (part 7 of 12)

Organism: Homo sapiens

## Associated metabolites
PC(20:3(8Z,11Z,14Z)/18:2(10E,12Z)+=O(9)); PC(20:3(8Z,11Z,14Z)/18:2(9Z,11E)+=O(13)); PC(20:3(8Z,11Z,14Z)/18:3(10,12,15)-OH(9)); PC(20:3(8Z,11Z,14Z)/18:3(9,11,15)-OH(13)); PC(20:3(8Z,11Z,14Z)/20:3(5Z,11Z,14Z)-O(8,9)); PC(20:3(8Z,11Z,14Z)/20:3(5Z,8Z,11Z)-O(14R,15S)); PC(20:3(8Z,11Z,14Z)/20:3(5Z,8Z,14Z)-O(11S,12R)); PC(20:3(8Z,11Z,14Z)/20:3(6,8,11)-OH(5)); PC(20:3(8Z,11Z,14Z)/20:3(8Z,11Z,14Z)-2OH(5,6)); PC(20:3(8Z,11Z,14Z)/20:3(8Z,11Z,14Z)-O(5,6)); PC(20:3(8Z,11Z,14Z)/20:4(5E,8Z,12Z,14Z)-OH(11R)); PC(20:3(8Z,11Z,14Z)/20:4(5Z,7E,11Z,14Z)-OH(9)); PC(20:3(8Z,11Z,14Z)/20:4(5Z,8Z,10E,14Z)-OH(12S)); PC(20:3(8Z,11Z,14Z)/20:4(5Z,8Z,11Z,13E)+=O(15)); PC(20:3(8Z,11Z,14Z)/20:4(5Z,8Z,11Z,13E)-OH(15S)); PC(20:3(8Z,11Z,14Z)/20:4(5Z,8Z,11Z,14Z)-OH(16R)); PC(20:3(8Z,11Z,14Z)/20:4(5Z,8Z,11Z,14Z)-OH(17)); PC(20:3(8Z,11Z,14Z)/20:4(5Z,8Z,11Z,14Z)-OH(18R)); PC(20:3(8Z,11Z,14Z)/20:4(5Z,8Z,11Z,14Z)-OH(19S)); PC(20:3(8Z,11Z,14Z)/20:4(5Z,8Z,11Z,14Z)-OH(20)); PC(20:3(8Z,11Z,14Z)/20:4(6E,8Z,11Z,13E)-2OH(5S,15S)); PC(20:3(8Z,11Z,14Z)/20:4(6E,8Z,11Z,14Z)+=O(5)); PC(20:3(8Z,11Z,14Z)/20:4(6E,8Z,11Z,14Z)-OH(5S)); PC(20:3(8Z,11Z,14Z)/20:4(6Z,8E,10E,14Z)-2OH(5S,12R)); PC(20:3(8Z,11Z,14Z)/20:4(7E,9E,11Z,13E)-3OH(5S,6R,15S)); PC(20:3(8Z,11Z,14Z)/20:4(8Z,11Z,14Z,17Z)-2OH(5S,6R)); PC(20:3(8Z,11Z,14Z)/20:5(5Z,8Z,10E,14Z,17Z)-OH(12)); PC(20:3(8Z,11Z,14Z)/20:5(5Z,8Z,11Z,14Z,16E)-OH(18)); PC(20:3(8Z,11Z,14Z)/20:5(5Z,8Z,11Z,14Z,16E)-OH(18R)); PC(20:3(8Z,11Z,14Z)/20:5(6E,8Z,11Z,14Z,17Z)-OH(5)); PC(20:3(8Z,11Z,14Z)/20:5(7Z,9Z,11E,13E,17Z)-3OH(5,6,15)); PC(20:3(8Z,11Z,14Z)/22:5(4Z,7Z,10Z,13Z,19Z)-O(16,17)); PC(20:3(8Z,11Z,14Z)/22:6(4Z,7Z,10Z,12E,16Z,19Z)-OH(14)); PC(20:3(8Z,11Z,14Z)/22:6(4Z,7Z,10Z,13E,15E,19Z)-OH(17)); PC(20:3(8Z,11Z,14Z)/22:6(4Z,7Z,11E,13Z,15E,19Z)-2OH(10S,17)); PC(20:3(8Z,11Z,14Z)/22:6(4Z,8Z,10Z,13Z,16Z,19Z)-OH(7)); PC(20:3(8Z,11Z,14Z)/22:6(5Z,7Z,10Z,13Z,16Z,19Z)-OH(4)); PC(20:3(8Z,11Z,14Z)/22:6(5Z,8E,10Z,13Z,15E,19Z)-2OH(7S, 17S)); PC(20:3(8Z,11Z,14Z)/5-iso PGF2VI); PC(20:3(8Z,11Z,14Z)/6 keto-PGF1alpha); PC(20:3(8Z,11Z,14Z)/LTE4); PC(20:3(8Z,11Z,14Z)/PGD1); PC(20:3(8Z,11Z,14Z)/PGD2); PC(20:3(8Z,11Z,14Z)/PGE1); PC(20:3(8Z,11Z,14Z)/PGE2); PC(20:3(8Z,11Z,14Z)/PGF1alpha); PC(20:3(8Z,11Z,14Z)/PGF2alpha); PC(20:3(8Z,11Z,14Z)/PGJ2); PC(20:3(8Z,11Z,14Z)/TXB2); PC(20:4(5E,8Z,12Z,14Z)-OH(11R)/14:0); PC(20:4(5E,8Z,12Z,14Z)-OH(11R)/14:1(9Z)); PC(20:4(5E,8Z,12Z,14Z)-OH(11R)/15:0); PC(20:4(5E,8Z,12Z,14Z)-OH(11R)/16:0); PC(20:4(5E,8Z,12Z,14Z)-OH(11R)/16:1(9Z)); PC(20:4(5E,8Z,12Z,14Z)-OH(11R)/17:0); PC(20:4(5E,8Z,12Z,14Z)-OH(11R)/18:0); PC(20:4(5E,8Z,12Z,14Z)-OH(11R)/18:1(11Z)); PC(20:4(5E,8Z,12Z,14Z)-OH(11R)/18:1(9Z)); PC(20:4(5E,8Z,12Z,14Z)-OH(11R)/18:2(9Z,12Z)); PC(20:4(5E,8Z,12Z,14Z)-OH(11R)/18:3(6Z,9Z,12Z)); PC(20:4(5E,8Z,12Z,14Z)-OH(11R)/18:3(9Z,12Z,15Z)); PC(20:4(5E,8Z,12Z,14Z)-OH(11R)/18:4(6Z,9Z,12Z,15Z)); PC(20:4(5E,8Z,12Z,14Z)-OH(11R)/20:0); PC(20:4(5E,8Z,12Z,14Z)-OH(11R)/20:1(11Z)); PC(20:4(5E,8Z,12Z,14Z)-OH(11R)/20:2(11Z,14Z)); PC(20:4(5E,8Z,12Z,14Z)-OH(11R)/20:3(5Z,8Z,11Z)); PC(20:4(5E,8Z,12Z,14Z)-OH(11R)/20:3(8Z,11Z,14Z)); PC(20:4(5E,8Z,12Z,14Z)-OH(11R)/20:4(5Z,8Z,11Z,14Z)); PC(20:4(5E,8Z,12Z,14Z)-OH(11R)/20:4(8Z,11Z,14Z,17Z)); PC(20:4(5E,8Z,12Z,14Z)-OH(11R)/20:5(5Z,8Z,11Z,14Z,17Z)); PC(20:4(5E,8Z,12Z,14Z)-OH(11R)/22:0); PC(20:4(5E,8Z,12Z,14Z)-OH(11R)/22:1(13Z)); PC(20:4(5E,8Z,12Z,14Z)-OH(11R)/22:2(13Z,16Z)); PC(20:4(5E,8Z,12Z,14Z)-OH(11R)/22:3(10Z,13Z,16Z)); PC(20:4(5E,8Z,12Z,14Z)-OH(11R)/22:4(7Z,10Z,13Z,16Z)); PC(20:4(5E,8Z,12Z,14Z)-OH(11R)/22:5(4Z,7Z,10Z,13Z,16Z)); PC(20:4(5E,8Z,12Z,14Z)-OH(11R)/22:5(7Z,10Z,13Z,16Z,19Z)); PC(20:4(5E,8Z,12Z,14Z)-OH(11R)/22:6(4Z,7Z,10Z,13Z,16Z,19Z)); PC(20:4(5E,8Z,12Z,14Z)-OH(11R)/24:0); PC(20:4(5E,8Z,12Z,14Z)-OH(11R)/24:1(15Z)); PC(20:4(5E,8Z,12Z,14Z)-OH(11R)/2:0); PC(20:4(5E,8Z,12Z,14Z)-OH(11R)/DiMe(11,3)); PC(20:4(5E,8Z,12Z,14Z)-OH(11R)/DiMe(11,5)); PC(20:4(5E,8Z,12Z,14Z)-OH(11R)/DiMe(13,5)); PC(20:4(5E,8Z,12Z,14Z)-OH(11R)/DiMe(9,3)); PC(20:4(5E,8Z,12Z,14Z)-OH(11R)/DiMe(9,5)); PC(20:4(5E,8Z,12Z,14Z)-OH(11R)/P-16:0); PC(20:4(5E,8Z,12Z,14Z)-OH(11R)/P-18:0); PC(20:4(5E,8Z,12Z,14Z)-OH(11R)/P-18:1(11Z)); PC(20:4(5E,8Z,12Z,14Z)-OH(11R)/P-18:1(9Z)); PC(20:4(5Z,7E,11Z,14Z)-OH(9)/14:0); PC(20:4(5Z,7E,11Z,14Z)-OH(9)/14:1(9Z)); PC(20:4(5Z,7E,11Z,14Z)-OH(9)/15:0); PC(20:4(5Z,7E,11Z,14Z)-OH(9)/16:0); PC(20:4(5Z,7E,11Z,14Z)-OH(9)/16:1(9Z)); PC(20:4(5Z,7E,11Z,14Z)-OH(9)/17:0); PC(20:4(5Z,7E,11Z,14Z)-OH(9)/18:0); PC(20:4(5Z,7E,11Z,14Z)-OH(9)/18:1(11Z)); PC(20:4(5Z,7E,11Z,14Z)-OH(9)/18:1(9Z)); PC(20:4(5Z,7E,11Z,14Z)-OH(9)/18:2(9Z,12Z)); PC(20:4(5Z,7E,11Z,14Z)-OH(9)/18:3(6Z,9Z,12Z)); PC(20:4(5Z,7E,11Z,14Z)-OH(9)/18:3(9Z,12Z,15Z)); PC(20:4(5Z,7E,11Z,14Z)-OH(9)/18:4(6Z,9Z,12Z,15Z)); PC(20:4(5Z,7E,11Z,14Z)-OH(9)/20:0); PC(20:4(5Z,7E,11Z,14Z)-OH(9)/20:1(11Z)); PC(20:4(5Z,7E,11Z,14Z)-OH(9)/20:2(11Z,14Z)); PC(20:4(5Z,7E,11Z,14Z)-OH(9)/20:3(5Z,8Z,11Z)); PC(20:4(5Z,7E,11Z,14Z)-OH(9)/20:3(8Z,11Z,14Z)); PC(20:4(5Z,7E,11Z,14Z)-OH(9)/20:4(5Z,8Z,11Z,14Z)); PC(20:4(5Z,7E,11Z,14Z)-OH(9)/20:4(8Z,11Z,14Z,17Z)); PC(20:4(5Z,7E,11Z,14Z)-OH(9)/20:5(5Z,8Z,11Z,14Z,17Z)); PC(20:4(5Z,7E,11Z,14Z)-OH(9)/22:0); PC(20:4(5Z,7E,11Z,14Z)-OH(9)/22:1(13Z)); PC(20:4(5Z,7E,11Z,14Z)-OH(9)/22:2(13Z,16Z)); PC(20:4(5Z,7E,11Z,14Z)-OH(9)/22:3(10Z,13Z,16Z)); PC(20:4(5Z,7E,11Z,14Z)-OH(9)/22:4(7Z,10Z,13Z,16Z)); PC(20:4(5Z,7E,11Z,14Z)-OH(9)/22:5(4Z,7Z,10Z,13Z,16Z)); PC(20:4(5Z,7E,11Z,14Z)-OH(9)/22:5(7Z,10Z,13Z,16Z,19Z)); PC(20:4(5Z,7E,11Z,14Z)-OH(9)/22:6(4Z,7Z,10Z,13Z,16Z,19Z)); PC(20:4(5Z,7E,11Z,14Z)-OH(9)/24:0); PC(20:4(5Z,7E,11Z,14Z)-OH(9)/24:1(15Z)); PC(20:4(5Z,7E,11Z,14Z)-OH(9)/2:0); PC(20:4(5Z,7E,11Z,14Z)-OH(9)/DiMe(11,3)); PC(20:4(5Z,7E,11Z,14Z)-OH(9)/DiMe(11,5)); PC(20:4(5Z,7E,11Z,14Z)-OH(9)/DiMe(13,5)); PC(20:4(5Z,7E,11Z,14Z)-OH(9)/DiMe(9,3)); PC(20:4(5Z,7E,11Z,14Z)-OH(9)/DiMe(9,5)); PC(20:4(5Z,7E,11Z,14Z)-OH(9)/P-16:0); PC(20:4(5Z,7E,11Z,14Z)-OH(9)/P-18:0); PC(20:4(5Z,7E,11Z,14Z)-OH(9)/P-18:1(11Z)); PC(20:4(5Z,7E,11Z,14Z)-OH(9)/P-18:1(9Z)); PC(20:4(5Z,8Z,10E,14Z)-OH(12S)/14:0); PC(20:4(5Z,8Z,10E,14Z)-OH(12S)/14:1(9Z)); PC(20:4(5Z,8Z,10E,14Z)-OH(12S)/15:0); PC(20:4(5Z,8Z,10E,14Z)-OH(12S)/16:0); PC(20:4(5Z,8Z,10E,14Z)-OH(12S)/16:1(9Z)); PC(20:4(5Z,8Z,10E,14Z)-OH(12S)/17:0); PC(20:4(5Z,8Z,10E,14Z)-OH(12S)/18:0); PC(20:4(5Z,8Z,10E,14Z)-OH(12S)/18:1(11Z)); PC(20:4(5Z,8Z,10E,14Z)-OH(12S)/18:1(9Z)); PC(20:4(5Z,8Z,10E,14Z)-OH(12S)/18:2(9Z,12Z)); PC(20:4(5Z,8Z,10E,14Z)-OH(12S)/18:3(6Z,9Z,12Z)); PC(20:4(5Z,8Z,10E,14Z)-OH(12S)/18:3(9Z,12Z,15Z)); PC(20:4(5Z,8Z,10E,14Z)-OH(12S)/18:4(6Z,9Z,12Z,15Z)); PC(20:4(5Z,8Z,10E,14Z)-OH(12S)/20:0); PC(20:4(5Z,8Z,10E,14Z)-OH(12S)/20:1(11Z)); PC(20:4(5Z,8Z,10E,14Z)-OH(12S)/20:2(11Z,14Z)); PC(20:4(5Z,8Z,10E,14Z)-OH(12S)/20:3(5Z,8Z,11Z)); PC(20:4(5Z,8Z,10E,14Z)-OH(12S)/20:3(8Z,11Z,14Z)); PC(20:4(5Z,8Z,10E,14Z)-OH(12S)/20:4(5Z,8Z,11Z,14Z)); PC(20:4(5Z,8Z,10E,14Z)-OH(12S)/20:4(8Z,11Z,14Z,17Z)); PC(20:4(5Z,8Z,10E,14Z)-OH(12S)/20:5(5Z,8Z,11Z,14Z,17Z)); PC(20:4(5Z,8Z,10E,14Z)-OH(12S)/22:0); PC(20:4(5Z,8Z,10E,14Z)-OH(12S)/22:1(13Z)); PC(20:4(5Z,8Z,10E,14Z)-OH(12S)/22:2(13Z,16Z)); PC(20:4(5Z,8Z,10E,14Z)-OH(12S)/22:3(10Z,13Z,16Z)); PC(20:4(5Z,8Z,10E,14Z)-OH(12S)/22:4(7Z,10Z,13Z,16Z)); PC(20:4(5Z,8Z,10E,14Z)-OH(12S)/22:5(4Z,7Z,10Z,13Z,16Z)); PC(20:4(5Z,8Z,10E,14Z)-OH(12S)/22:5(7Z,10Z,13Z,16Z,19Z)); PC(20:4(5Z,8Z,10E,14Z)-OH(12S)/22:6(4Z,7Z,10Z,13Z,16Z,19Z)); PC(20:4(5Z,8Z,10E,14Z)-OH(12S)/24:0); PC(20:4(5Z,8Z,10E,14Z)-OH(12S)/24:1(15Z)); PC(20:4(5Z,8Z,10E,14Z)-OH(12S)/2:0); PC(20:4(5Z,8Z,10E,14Z)-OH(12S)/DiMe(11,3)); PC(20:4(5Z,8Z,10E,14Z)-OH(12S)/DiMe(11,5)); PC(20:4(5Z,8Z,10E,14Z)-OH(12S)/DiMe(13,5)); PC(20:4(5Z,8Z,10E,14Z)-OH(12S)/DiMe(9,3)); PC(20:4(5Z,8Z,10E,14Z)-OH(12S)/DiMe(9,5)); PC(20:4(5Z,8Z,10E,14Z)-OH(12S)/P-16:0); PC(20:4(5Z,8Z,10E,14Z)-OH(12S)/P-18:0); PC(20:4(5Z,8Z,10E,14Z)-OH(12S)/P-18:1(11Z)); PC(20:4(5Z,8Z,10E,14Z)-OH(12S)/P-18:1(9Z)); PC(20:4(5Z,8Z,11Z,13E)+=O(15)/14:0); PC(20:4(5Z,8Z,11Z,13E)+=O(15)/14:1(9Z)); PC(20:4(5Z,8Z,11Z,13E)+=O(15)/15:0); PC(20:4(5Z,8Z,11Z,13E)+=O(15)/16:0); PC(20:4(5Z,8Z,11Z,13E)+=O(15)/16:1(9Z)); PC(20:4(5Z,8Z,11Z,13E)+=O(15)/17:0); PC(20:4(5Z,8Z,11Z,13E)+=O(15)/18:0); PC(20:4(5Z,8Z,11Z,13E)+=O(15)/18:1(11Z)); PC(20:4(5Z,8Z,11Z,13E)+=O(15)/18:1(9Z)); PC(20:4(5Z,8Z,11Z,13E)+=O(15)/18:2(9Z,12Z)); PC(20:4(5Z,8Z,11Z,13E)+=O(15)/18:3(6Z,9Z,12Z)); PC(20:4(5Z,8Z,11Z,13E)+=O(15)/18:3(9Z,12Z,15Z)); PC(20:4(5Z,8Z,11Z,13E)+=O(15)/18:4(6Z,9Z,12Z,15Z)); PC(20:4(5Z,8Z,11Z,13E)+=O(15)/20:0); PC(20:4(5Z,8Z,11Z,13E)+=O(15)/20:1(11Z)); PC(20:4(5Z,8Z,11Z,13E)+=O(15)/20:2(11Z,14Z)); PC(20:4(5Z,8Z,11Z,13E)+=O(15)/20:3(5Z,8Z,11Z)); PC(20:4(5Z,8Z,11Z,13E)+=O(15)/20:3(8Z,11Z,14Z)); PC(20:4(5Z,8Z,11Z,13E)+=O(15)/20:4(5Z,8Z,11Z,14Z)); PC(20:4(5Z,8Z,11Z,13E)+=O(15)/20:4(8Z,11Z,14Z,17Z)); PC(20:4(5Z,8Z,11Z,13E)+=O(15)/20:5(5Z,8Z,11Z,14Z,17Z)); PC(20:4(5Z,8Z,11Z,13E)+=O(15)/22:0); PC(20:4(5Z,8Z,11Z,13E)+=O(15)/22:1(13Z)); PC(20:4(5Z,8Z,11Z,13E)+=O(15)/22:2(13Z,16Z)); PC(20:4(5Z,8Z,11Z,13E)+=O(15)/22:4(7Z,10Z,13Z,16Z)); PC(20:4(5Z,8Z,11Z,13E)+=O(15)/22:5(4Z,7Z,10Z,13Z,16Z)); PC(20:4(5Z,8Z,11Z,13E)+=O(15)/22:5(7Z,10Z,13Z,16Z,19Z)); PC(20:4(5Z,8Z,11Z,13E)+=O(15)/22:6(4Z,7Z,10Z,13Z,16Z,19Z)); PC(20:4(5Z,8Z,11Z,13E)+=O(15)/24:0); PC(20:4(5Z,8Z,11Z,13E)+=O(15)/24:1(15Z)); PC(20:4(5Z,8Z,11Z,13E)+=O(15)/2:0); PC(20:4(5Z,8Z,11Z,13E)+=O(15)/DiMe(11,3)); PC(20:4(5Z,8Z,11Z,13E)+=O(15)/DiMe(11,5)); PC(20:4(5Z,8Z,11Z,13E)+=O(15)/DiMe(13,5)); PC(20:4(5Z,8Z,11Z,13E)+=O(15)/DiMe(9,3)); PC(20:4(5Z,8Z,11Z,13E)+=O(15)/DiMe(9,5)); PC(20:4(5Z,8Z,11Z,13E)+=O(15)/P-16:0); PC(20:4(5Z,8Z,11Z,13E)+=O(15)/P-18:0); PC(20:4(5Z,8Z,11Z,13E)+=O(15)/P-18:1(11Z)); PC(20:4(5Z,8Z,11Z,13E)+=O(15)/P-18:1(9Z)); PC(20:4(5Z,8Z,11Z,13E)-OH(15S)/14:0); PC(20:4(5Z,8Z,11Z,13E)-OH(15S)/14:1(9Z)); PC(20:4(5Z,8Z,11Z,13E)-OH(15S)/15:0); PC(20:4(5Z,8Z,11Z,13E)-OH(15S)/16:0); PC(20:4(5Z,8Z,11Z,13E)-OH(15S)/16:1(9Z)); PC(20:4(5Z,8Z,11Z,13E)-OH(15S)/17:0); PC(20:4(5Z,8Z,11Z,13E)-OH(15S)/18:0); PC(20:4(5Z,8Z,11Z,13E)-OH(15S)/18:1(11Z)); PC(20:4(5Z,8Z,11Z,13E)-OH(15S)/18:1(9Z)); PC(20:4(5Z,8Z,11Z,13E)-OH(15S)/18:2(9Z,12Z)); PC(20:4(5Z,8Z,11Z,13E)-OH(15S)/18:3(6Z,9Z,12Z)); PC(20:4(5Z,8Z,11Z,13E)-OH(15S)/18:3(9Z,12Z,15Z)); PC(20:4(5Z,8Z,11Z,13E)-OH(15S)/18:4(6Z,9Z,12Z,15Z)); PC(20:4(5Z,8Z,11Z,13E)-OH(15S)/20:0); PC(20:4(5Z,8Z,11Z,13E)-OH(15S)/20:1(11Z)); PC(20:4(5Z,8Z,11Z,13E)-OH(15S)/20:2(11Z,14Z)); PC(20:4(5Z,8Z,11Z,13E)-OH(15S)/20:3(5Z,8Z,11Z)); PC(20:4(5Z,8Z,11Z,13E)-OH(15S)/20:3(8Z,11Z,14Z)); PC(20:4(5Z,8Z,11Z,13E)-OH(15S)/20:4(5Z,8Z,11Z,14Z)); PC(20:4(5Z,8Z,11Z,13E)-OH(15S)/20:4(8Z,11Z,14Z,17Z)); PC(20:4(5Z,8Z,11Z,13E)-OH(15S)/20:5(5Z,8Z,11Z,14Z,17Z)); PC(20:4(5Z,8Z,11Z,13E)-OH(15S)/22:0); PC(20:4(5Z,8Z,11Z,13E)-OH(15S)/22:1(13Z)); PC(20:4(5Z,8Z,11Z,13E)-OH(15S)/22:2(13Z,16Z)); PC(20:4(5Z,8Z,11Z,13E)-OH(15S)/22:3(10Z,13Z,16Z)); PC(20:4(5Z,8Z,11Z,13E)-OH(15S)/22:4(7Z,10Z,13Z,16Z)); PC(20:4(5Z,8Z,11Z,13E)-OH(15S)/22:5(4Z,7Z,10Z,13Z,16Z)); PC(20:4(5Z,8Z,11Z,13E)-OH(15S)/22:5(7Z,10Z,13Z,16Z,19Z)); PC(20:4(5Z,8Z,11Z,13E)-OH(15S)/22:6(4Z,7Z,10Z,13Z,16Z,19Z)); PC(20:4(5Z,8Z,11Z,13E)-OH(15S)/24:0); PC(20:4(5Z,8Z,11Z,13E)-OH(15S)/24:1(15Z)); PC(20:4(5Z,8Z,11Z,13E)-OH(15S)/2:0); PC(20:4(5Z,8Z,11Z,13E)-OH(15S)/DiMe(11,3)); PC(20:4(5Z,8Z,11Z,13E)-OH(15S)/DiMe(11,5)); PC(20:4(5Z,8Z,11Z,13E)-OH(15S)/DiMe(13,5)); PC(20:4(5Z,8Z,11Z,13E)-OH(15S)/DiMe(9,3)); PC(20:4(5Z,8Z,11Z,13E)-OH(15S)/DiMe(9,5)); PC(20:4(5Z,8Z,11Z,13E)-OH(15S)/P-16:0); PC(20:4(5Z,8Z,11Z,13E)-OH(15S)/P-18:0); PC(20:4(5Z,8Z,11Z,13E)-OH(15S)/P-18:1(11Z)); PC(20:4(5Z,8Z,11Z,13E)-OH(15S)/P-18:1(9Z)); PC(20:4(5Z,8Z,11Z,14Z)-OH(16R)/14:0); PC(20:4(5Z,8Z,11Z,14Z)-OH(16R)/14:1(9Z)); PC(20:4(5Z,8Z,11Z,14Z)-OH(16R)/15:0); PC(20:4(5Z,8Z,11Z,14Z)-OH(16R)/16:0); PC(20:4(5Z,8Z,11Z,14Z)-OH(16R)/16:1(9Z)); PC(20:4(5Z,8Z,11Z,14Z)-OH(16R)/17:0); PC(20:4(5Z,8Z,11Z,14Z)-OH(16R)/18:0); PC(20:4(5Z,8Z,11Z,14Z)-OH(16R)/18:1(11Z)); PC(20:4(5Z,8Z,11Z,14Z)-OH(16R)/18:1(9Z)); PC(20:4(5Z,8Z,11Z,14Z)-OH(16R)/18:2(9Z,12Z)); PC(20:4(5Z,8Z,11Z,14Z)-OH(16R)/18:3(6Z,9Z,12Z)); PC(20:4(5Z,8Z,11Z,14Z)-OH(16R)/18:3(9Z,12Z,15Z)); PC(20:4(5Z,8Z,11Z,14Z)-OH(16R)/18:4(6Z,9Z,12Z,15Z)); PC(20:4(5Z,8Z,11Z,14Z)-OH(16R)/20:0); PC(20:4(5Z,8Z,11Z,14Z)-OH(16R)/20:1(11Z)); PC(20:4(5Z,8Z,11Z,14Z)-OH(16R)/20:2(11Z,14Z)); PC(20:4(5Z,8Z,11Z,14Z)-OH(16R)/20:3(5Z,8Z,11Z)); PC(20:4(5Z,8Z,11Z,14Z)-OH(16R)/20:3(8Z,11Z,14Z)); PC(20:4(5Z,8Z,11Z,14Z)-OH(16R)/20:4(5Z,8Z,11Z,14Z)); PC(20:4(5Z,8Z,11Z,14Z)-OH(16R)/20:4(8Z,11Z,14Z,17Z)); PC(20:4(5Z,8Z,11Z,14Z)-OH(16R)/20:5(5Z,8Z,11Z,14Z,17Z)); PC(20:4(5Z,8Z,11Z,14Z)-OH(16R)/22:0); PC(20:4(5Z,8Z,11Z,14Z)-OH(16R)/22:1(13Z)); PC(20:4(5Z,8Z,11Z,14Z)-OH(16R)/22:2(13Z,16Z)); PC(20:4(5Z,8Z,11Z,14Z)-OH(16R)/22:3(10Z,13Z,16Z)); PC(20:4(5Z,8Z,11Z,14Z)-OH(16R)/22:4(7Z,10Z,13Z,16Z)); PC(20:4(5Z,8Z,11Z,14Z)-OH(16R)/22:5(4Z,7Z,10Z,13Z,16Z)); PC(20:4(5Z,8Z,11Z,14Z)-OH(16R)/22:5(7Z,10Z,13Z,16Z,19Z)); PC(20:4(5Z,8Z,11Z,14Z)-OH(16R)/22:6(4Z,7Z,10Z,13Z,16Z,19Z)); PC(20:4(5Z,8Z,11Z,14Z)-OH(16R)/24:0); PC(20:4(5Z,8Z,11Z,14Z)-OH(16R)/24:1(15Z)); PC(20:4(5Z,8Z,11Z,14Z)-OH(16R)/2:0); PC(20:4(5Z,8Z,11Z,14Z)-OH(16R)/DiMe(11,3)); PC(20:4(5Z,8Z,11Z,14Z)-OH(16R)/DiMe(11,5)); PC(20:4(5Z,8Z,11Z,14Z)-OH(16R)/DiMe(13,5)); PC(20:4(5Z,8Z,11Z,14Z)-OH(16R)/DiMe(9,3)); PC(20:4(5Z,8Z,11Z,14Z)-OH(16R)/DiMe(9,5)); PC(20:4(5Z,8Z,11Z,14Z)-OH(16R)/P-16:0); PC(20:4(5Z,8Z,11Z,14Z)-OH(16R)/P-18:0); PC(20:4(5Z,8Z,11Z,14Z)-OH(16R)/P-18:1(11Z)); PC(20:4(5Z,8Z,11Z,14Z)-OH(16R)/P-18:1(9Z)); PC(20:4(5Z,8Z,11Z,14Z)-OH(17)/14:0); PC(20:4(5Z,8Z,11Z,14Z)-OH(17)/14:1(9Z)); PC(20:4(5Z,8Z,11Z,14Z)-OH(17)/15:0); PC(20:4(5Z,8Z,11Z,14Z)-OH(17)/16:0); PC(20:4(5Z,8Z,11Z,14Z)-OH(17)/16:1(9Z)); PC(20:4(5Z,8Z,11Z,14Z)-OH(17)/17:0); PC(20:4(5Z,8Z,11Z,14Z)-OH(17)/18:0); PC(20:4(5Z,8Z,11Z,14Z)-OH(17)/18:1(11Z)); PC(20:4(5Z,8Z,11Z,14Z)-OH(17)/18:1(9Z)); PC(20:4(5Z,8Z,11Z,14Z)-OH(17)/18:2(9Z,12Z)); PC(20:4(5Z,8Z,11Z,14Z)-OH(17)/18:3(6Z,9Z,12Z)); PC(20:4(5Z,8Z,11Z,14Z)-OH(17)/18:3(9Z,12Z,15Z)); PC(20:4(5Z,8Z,11Z,14Z)-OH(17)/18:4(6Z,9Z,12Z,15Z)); PC(20:4(5Z,8Z,11Z,14Z)-OH(17)/20:0); PC(20:4(5Z,8Z,11Z,14Z)-OH(17)/20:1(11Z)); PC(20:4(5Z,8Z,11Z,14Z)-OH(17)/20:2(11Z,14Z)); PC(20:4(5Z,8Z,11Z,14Z)-OH(17)/20:3(5Z,8Z,11Z)); PC(20:4(5Z,8Z,11Z,14Z)-OH(17)/20:3(8Z,11Z,14Z)); PC(20:4(5Z,8Z,11Z,14Z)-OH(17)/20:4(5Z,8Z,11Z,14Z)); PC(20:4(5Z,8Z,11Z,14Z)-OH(17)/20:4(8Z,11Z,14Z,17Z)); PC(20:4(5Z,8Z,11Z,14Z)-OH(17)/20:5(5Z,8Z,11Z,14Z,17Z)); PC(20:4(5Z,8Z,11Z,14Z)-OH(17)/22:0); PC(20:4(5Z,8Z,11Z,14Z)-OH(17)/22:1(13Z)); PC(20:4(5Z,8Z,11Z,14Z)-OH(17)/22:2(13Z,16Z)); PC(20:4(5Z,8Z,11Z,14Z)-OH(17)/22:3(10Z,13Z,16Z)); PC(20:4(5Z,8Z,11Z,14Z)-OH(17)/22:4(7Z,10Z,13Z,16Z)); PC(20:4(5Z,8Z,11Z,14Z)-OH(17)/22:5(4Z,7Z,10Z,13Z,16Z)); PC(20:4(5Z,8Z,11Z,14Z)-OH(17)/22:5(7Z,10Z,13Z,16Z,19Z)); PC(20:4(5Z,8Z,11Z,14Z)-OH(17)/22:6(4Z,7Z,10Z,13Z,16Z,19Z)); PC(20:4(5Z,8Z,11Z,14Z)-OH(17)/24:0); PC(20:4(5Z,8Z,11Z,14Z)-OH(17)/24:1(15Z)); PC(20:4(5Z,8Z,11Z,14Z)-OH(17)/2:0); PC(20:4(5Z,8Z,11Z,14Z)-OH(17)/DiMe(11,3)); PC(20:4(5Z,8Z,11Z,14Z)-OH(17)/DiMe(11,5)); PC(20:4(5Z,8Z,11Z,14Z)-OH(17)/DiMe(13,5)); PC(20:4(5Z,8Z,11Z,14Z)-OH(17)/DiMe(9,3)); PC(20:4(5Z,8Z,11Z,14Z)-OH(17)/DiMe(9,5)); PC(20:4(5Z,8Z,11Z,14Z)-OH(17)/P-16:0); PC(20:4(5Z,8Z,11Z,14Z)-OH(17)/P-18:0); PC(20:4(5Z,8Z,11Z,14Z)-OH(17)/P-18:1(11Z)); PC(20:4(5Z,8Z,11Z,14Z)-OH(17)/P-18:1(9Z)); PC(20:4(5Z,8Z,11Z,14Z)-OH(18R)/14:0); PC(20:4(5Z,8Z,11Z,14Z)-OH(18R)/14:1(9Z)); PC(20:4(5Z,8Z,11Z,14Z)-OH(18R)/15:0); PC(20:4(5Z,8Z,11Z,14Z)-OH(18R)/16:0); PC(20:4(5Z,8Z,11Z,14Z)-OH(18R)/16:1(9Z)); PC(20:4(5Z,8Z,11Z,14Z)-OH(18R)/17:0); PC(20:4(5Z,8Z,11Z,14Z)-OH(18R)/18:0); PC(20:4(5Z,8Z,11Z,14Z)-OH(18R)/18:1(11Z)); PC(20:4(5Z,8Z,11Z,14Z)-OH(18R)/18:1(9Z)); PC(20:4(5Z,8Z,11Z,14Z)-OH(18R)/18:2(9Z,12Z)); PC(20:4(5Z,8Z,11Z,14Z)-OH(18R)/18:3(6Z,9Z,12Z)); PC(20:4(5Z,8Z,11Z,14Z)-OH(18R)/18:3(9Z,12Z,15Z)); PC(20:4(5Z,8Z,11Z,14Z)-OH(18R)/18:4(6Z,9Z,12Z,15Z)); PC(20:4(5Z,8Z,11Z,14Z)-OH(18R)/20:0); PC(20:4(5Z,8Z,11Z,14Z)-OH(18R)/20:1(11Z)); PC(20:4(5Z,8Z,11Z,14Z)-OH(18R)/20:2(11Z,14Z)); PC(20:4(5Z,8Z,11Z,14Z)-OH(18R)/20:3(5Z,8Z,11Z)); PC(20:4(5Z,8Z,11Z,14Z)-OH(18R)/20:3(8Z,11Z,14Z)); PC(20:4(5Z,8Z,11Z,14Z)-OH(18R)/20:4(5Z,8Z,11Z,14Z)); PC(20:4(5Z,8Z,11Z,14Z)-OH(18R)/20:4(8Z,11Z,14Z,17Z)); PC(20:4(5Z,8Z,11Z,14Z)-OH(18R)/20:5(5Z,8Z,11Z,14Z,17Z)); PC(20:4(5Z,8Z,11Z,14Z)-OH(18R)/22:0); PC(20:4(5Z,8Z,11Z,14Z)-OH(18R)/22:1(13Z)); PC(20:4(5Z,8Z,11Z,14Z)-OH(18R)/22:2(13Z,16Z)); PC(20:4(5Z,8Z,11Z,14Z)-OH(18R)/22:3(10Z,13Z,16Z)); PC(20:4(5Z,8Z,11Z,14Z)-OH(18R)/22:4(7Z,10Z,13Z,16Z)); PC(20:4(5Z,8Z,11Z,14Z)-OH(18R)/22:5(4Z,7Z,10Z,13Z,16Z)); PC(20:4(5Z,8Z,11Z,14Z)-OH(18R)/22:5(7Z,10Z,13Z,16Z,19Z)); PC(20:4(5Z,8Z,11Z,14Z)-OH(18R)/22:6(4Z,7Z,10Z,13Z,16Z,19Z)); PC(20:4(5Z,8Z,11Z,14Z)-OH(18R)/24:0); PC(20:4(5Z,8Z,11Z,14Z)-OH(18R)/24:1(15Z)); PC(20:4(5Z,8Z,11Z,14Z)-OH(18R)/2:0); PC(20:4(5Z,8Z,11Z,14Z)-OH(18R)/DiMe(11,3)); PC(20:4(5Z,8Z,11Z,14Z)-OH(18R)/DiMe(11,5)); PC(20:4(5Z,8Z,11Z,14Z)-OH(18R)/DiMe(13,5)); PC(20:4(5Z,8Z,11Z,14Z)-OH(18R)/DiMe(9,3)); PC(20:4(5Z,8Z,11Z,14Z)-OH(18R)/DiMe(9,5)); PC(20:4(5Z,8Z,11Z,14Z)-OH(18R)/P-16:0); PC(20:4(5Z,8Z,11Z,14Z)-OH(18R)/P-18:0); PC(20:4(5Z,8Z,11Z,14Z)-OH(18R)/P-18:1(11Z)); PC(20:4(5Z,8Z,11Z,14Z)-OH(18R)/P-18:1(9Z)); PC(20:4(5Z,8Z,11Z,14Z)-OH(19S)/14:0); PC(20:4(5Z,8Z,11Z,14Z)-OH(19S)/14:1(9Z)); PC(20:4(5Z,8Z,11Z,14Z)-OH(19S)/15:0); PC(20:4(5Z,8Z,11Z,14Z)-OH(19S)/16:0); PC(20:4(5Z,8Z,11Z,14Z)-OH(19S)/16:1(9Z)); PC(20:4(5Z,8Z,11Z,14Z)-OH(19S)/17:0); PC(20:4(5Z,8Z,11Z,14Z)-OH(19S)/18:0); PC(20:4(5Z,8Z,11Z,14Z)-OH(19S)/18:1(11Z)); PC(20:4(5Z,8Z,11Z,14Z)-OH(19S)/18:1(9Z)); PC(20:4(5Z,8Z,11Z,14Z)-OH(19S)/18:2(9Z,12Z)); PC(20:4(5Z,8Z,11Z,14Z)-OH(19S)/18:3(6Z,9Z,12Z)); PC(20:4(5Z,8Z,11Z,14Z)-OH(19S)/18:3(9Z,12Z,15Z)); PC(20:4(5Z,8Z,11Z,14Z)-OH(19S)/18:4(6Z,9Z,12Z,15Z)); PC(20:4(5Z,8Z,11Z,14Z)-OH(19S)/20:0); PC(20:4(5Z,8Z,11Z,14Z)-OH(19S)/20:1(11Z)); PC(20:4(5Z,8Z,11Z,14Z)-OH(19S)/20:2(11Z,14Z)); PC(20:4(5Z,8Z,11Z,14Z)-OH(19S)/20:3(5Z,8Z,11Z)); PC(20:4(5Z,8Z,11Z,14Z)-OH(19S)/20:3(8Z,11Z,14Z)); PC(20:4(5Z,8Z,11Z,14Z)-OH(19S)/20:4(5Z,8Z,11Z,14Z)); PC(20:4(5Z,8Z,11Z,14Z)-OH(19S)/20:4(8Z,11Z,14Z,17Z)); PC(20:4(5Z,8Z,11Z,14Z)-OH(19S)/20:5(5Z,8Z,11Z,14Z,17Z)); PC(20:4(5Z,8Z,11Z,14Z)-OH(19S)/22:0); PC(20:4(5Z,8Z,11Z,14Z)-OH(19S)/22:1(13Z)); PC(20:4(5Z,8Z,11Z,14Z)-OH(19S)/22:2(13Z,16Z)); PC(20:4(5Z,8Z,11Z,14Z)-OH(19S)/22:3(10Z,13Z,16Z)); PC(20:4(5Z,8Z,11Z,14Z)-OH(19S)/22:4(7Z,10Z,13Z,16Z)); PC(20:4(5Z,8Z,11Z,14Z)-OH(19S)/22:5(4Z,7Z,10Z,13Z,16Z)); PC(20:4(5Z,8Z,11Z,14Z)-OH(19S)/22:5(7Z,10Z,13Z,16Z,19Z)); PC(20:4(5Z,8Z,11Z,14Z)-OH(19S)/22:6(4Z,7Z,10Z,13Z,16Z,19Z)); PC(20:4(5Z,8Z,11Z,14Z)-OH(19S)/24:0); PC(20:4(5Z,8Z,11Z,14Z)-OH(19S)/24:1(15Z)); PC(20:4(5Z,8Z,11Z,14Z)-OH(19S)/2:0); PC(20:4(5Z,8Z,11Z,14Z)-OH(19S)/DiMe(11,3)); PC(20:4(5Z,8Z,11Z,14Z)-OH(19S)/DiMe(11,5)); PC(20:4(5Z,8Z,11Z,14Z)-OH(19S)/DiMe(13,5)); PC(20:4(5Z,8Z,11Z,14Z)-OH(19S)/DiMe(9,3)); PC(20:4(5Z,8Z,11Z,14Z)-OH(19S)/DiMe(9,5)); PC(20:4(5Z,8Z,11Z,14Z)-OH(19S)/P-16:0); PC(20:4(5Z,8Z,11Z,14Z)-OH(19S)/P-18:0); PC(20:4(5Z,8Z,11Z,14Z)-OH(19S)/P-18:1(11Z)); PC(20:4(5Z,8Z,11Z,14Z)-OH(19S)/P-18:1(9Z)); PC(20:4(5Z,8Z,11Z,14Z)-OH(20)/14:0); PC(20:4(5Z,8Z,11Z,14Z)-OH(20)/14:1(9Z)); PC(20:4(5Z,8Z,11Z,14Z)-OH(20)/15:0); PC(20:4(5Z,8Z,11Z,14Z)-OH(20)/16:0); PC(20:4(5Z,8Z,11Z,14Z)-OH(20)/16:1(9Z)); PC(20:4(5Z,8Z,11Z,14Z)-OH(20)/17:0); PC(20:4(5Z,8Z,11Z,14Z)-OH(20)/18:0); PC(20:4(5Z,8Z,11Z,14Z)-OH(20)/18:1(11Z)); PC(20:4(5Z,8Z,11Z,14Z)-OH(20)/18:1(9Z)); PC(20:4(5Z,8Z,11Z,14Z)-OH(20)/18:2(9Z,12Z)); PC(20:4(5Z,8Z,11Z,14Z)-OH(20)/18:3(6Z,9Z,12Z)); PC(20:4(5Z,8Z,11Z,14Z)-OH(20)/18:3(9Z,12Z,15Z)); PC(20:4(5Z,8Z,11Z,14Z)-OH(20)/18:4(6Z,9Z,12Z,15Z)); PC(20:4(5Z,8Z,11Z,14Z)-OH(20)/20:0); PC(20:4(5Z,8Z,11Z,14Z)-OH(20)/20:1(11Z)); PC(20:4(5Z,8Z,11Z,14Z)-OH(20)/20:2(11Z,14Z)); PC(20:4(5Z,8Z,11Z,14Z)-OH(20)/20:3(5Z,8Z,11Z)); PC(20:4(5Z,8Z,11Z,14Z)-OH(20)/20:3(8Z,11Z,14Z)); PC(20:4(5Z,8Z,11Z,14Z)-OH(20)/20:4(5Z,8Z,11Z,14Z)); PC(20:4(5Z,8Z,11Z,14Z)-OH(20)/20:4(8Z,11Z,14Z,17Z)); PC(20:4(5Z,8Z,11Z,14Z)-OH(20)/20:5(5Z,8Z,11Z,14Z,17Z)); PC(20:4(5Z,8Z,11Z,14Z)-OH(20)/22:0); PC(20:4(5Z,8Z,11Z,14Z)-OH(20)/22:1(13Z)); PC(20:4(5Z,8Z,11Z,14Z)-OH(20)/22:2(13Z,16Z)); PC(20:4(5Z,8Z,11Z,14Z)-OH(20)/22:3(10Z,13Z,16Z)); PC(20:4(5Z,8Z,11Z,14Z)-OH(20)/22:4(7Z,10Z,13Z,16Z)); PC(20:4(5Z,8Z,11Z,14Z)-OH(20)/22:5(4Z,7Z,10Z,13Z,16Z)); PC(20:4(5Z,8Z,11Z,14Z)-OH(20)/22:5(7Z,10Z,13Z,16Z,19Z)); PC(20:4(5Z,8Z,11Z,14Z)-OH(20)/22:6(4Z,7Z,10Z,13Z,16Z,19Z)); PC(20:4(5Z,8Z,11Z,14Z)-OH(20)/24:0); PC(20:4(5Z,8Z,11Z,14Z)-OH(20)/24:1(15Z)); PC(20:4(5Z,8Z,11Z,14Z)-OH(20)/2:0); PC(20:4(5Z,8Z,11Z,14Z)-OH(20)/DiMe(11,3)); PC(20:4(5Z,8Z,11Z,14Z)-OH(20)/DiMe(11,5)); PC(20:4(5Z,8Z,11Z,14Z)-OH(20)/DiMe(13,5)); PC(20:4(5Z,8Z,11Z,14Z)-OH(20)/DiMe(9,3)); PC(20:4(5Z,8Z,11Z,14Z)-OH(20)/DiMe(9,5)); PC(20:4(5Z,8Z,11Z,14Z)-OH(20)/P-16:0); PC(20:4(5Z,8Z,11Z,14Z)-OH(20)/P-18:0); PC(20:4(5Z,8Z,11Z,14Z)-OH(20)/P-18:1(11Z)); PC(20:4(5Z,8Z,11Z,14Z)-OH(20)/P-18:1(9Z)); PC(20:4(5Z,8Z,11Z,14Z)/18:1(12Z)-2OH(9,10)); PC(20:4(5Z,8Z,11Z,14Z)/18:1(12Z)-O(9S,10R)); PC(20:4(5Z,8Z,11Z,14Z)/18:1(9Z)-O(12,13)); PC(20:4(5Z,8Z,11Z,14Z)/18:2(10E,12Z)+=O(9)); PC(20:4(5Z,8Z,11Z,14Z)/18:2(9Z,11E)+=O(13)); PC(20:4(5Z,8Z,11Z,14Z)/18:3(10,12,15)-OH(9)); PC(20:4(5Z,8Z,11Z,14Z)/18:3(9,11,15)-OH(13)); PC(20:4(5Z,8Z,11Z,14Z)/20:3(5Z,11Z,14Z)-O(8,9)); PC(20:4(5Z,8Z,11Z,14Z)/20:3(5Z,8Z,11Z)-O(14R,15S)); PC(20:4(5Z,8Z,11Z,14Z)/20:3(5Z,8Z,14Z)-O(11S,12R)); PC(20:4(5Z,8Z,11Z,14Z)/20:3(6,8,11)-OH(5)); PC(20:4(5Z,8Z,11Z,14Z)/20:3(8Z,11Z,14Z)-2OH(5,6)); PC(20:4(5Z,8Z,11Z,14Z)/20:3(8Z,11Z,14Z)-O(5,6)); PC(20:4(5Z,8Z,11Z,14Z)/20:4(5E,8Z,12Z,14Z)-OH(11R)); PC(20:4(5Z,8Z,11Z,14Z)/20:4(5Z,7E,11Z,14Z)-OH(9)); PC(20:4(5Z,8Z,11Z,14Z)/20:4(5Z,8Z,10E,14Z)-OH(12S)); PC(20:4(5Z,8Z,11Z,14Z)/20:4(5Z,8Z,11Z,13E)+=O(15)); PC(20:4(5Z,8Z,11Z,14Z)/20:4(5Z,8Z,11Z,13E)-OH(15S)); PC(20:4(5Z,8Z,11Z,14Z)/20:4(5Z,8Z,11Z,14Z)-OH(16R)); PC(20:4(5Z,8Z,11Z,14Z)/20:4(5Z,8Z,11Z,14Z)-OH(17)); PC(20:4(5Z,8Z,11Z,14Z)/20:4(5Z,8Z,11Z,14Z)-OH(18R)); PC(20:4(5Z,8Z,11Z,14Z)/20:4(5Z,8Z,11Z,14Z)-OH(19S)); PC(20:4(5Z,8Z,11Z,14Z)/20:4(5Z,8Z,11Z,14Z)-OH(20)); PC(20:4(5Z,8Z,11Z,14Z)/20:4(6E,8Z,11Z,13E)-2OH(5S,15S)); PC(20:4(5Z,8Z,11Z,14Z)/20:4(6E,8Z,11Z,14Z)+=O(5)); PC(20:4(5Z,8Z,11Z,14Z)/20:4(6E,8Z,11Z,14Z)-OH(5S)); PC(20:4(5Z,8Z,11Z,14Z)/20:4(6Z,8E,10E,14Z)-2OH(5S,12R)); PC(20:4(5Z,8Z,11Z,14Z)/20:4(7E,9E,11Z,13E)-3OH(5S,6R,15S)); PC(20:4(5Z,8Z,11Z,14Z)/20:4(8Z,11Z,14Z,17Z)-2OH(5S,6R)); PC(20:4(5Z,8Z,11Z,14Z)/20:5(5Z,8Z,10E,14Z,17Z)-OH(12)); PC(20:4(5Z,8Z,11Z,14Z)/20:5(5Z,8Z,11Z,14Z,16E)-OH(18)); PC(20:4(5Z,8Z,11Z,14Z)/20:5(5Z,8Z,11Z,14Z,16E)-OH(18R)); PC(20:4(5Z,8Z,11Z,14Z)/20:5(6E,8Z,11Z,14Z,17Z)-OH(5)); PC(20:4(5Z,8Z,11Z,14Z)/20:5(7Z,9Z,11E,13E,17Z)-3OH(5,6,15)); PC(20:4(5Z,8Z,11Z,14Z)/22:5(4Z,7Z,10Z,13Z,19Z)-O(16,17)); PC(20:4(5Z,8Z,11Z,14Z)/22:6(4Z,7Z,10Z,12E,16Z,19Z)-OH(14)); PC(20:4(5Z,8Z,11Z,14Z)/22:6(4Z,7Z,10Z,13E,15E,19Z)-OH(17)); PC(20:4(5Z,8Z,11Z,14Z)/22:6(4Z,7Z,11E,13Z,15E,19Z)-2OH(10S,17)); PC(20:4(5Z,8Z,11Z,14Z)/22:6(4Z,8Z,10Z,13Z,16Z,19Z)-OH(7)); PC(20:4(5Z,8Z,11Z,14Z)/22:6(5Z,7Z,10Z,13Z,16Z,19Z)-OH(4)); PC(20:4(5Z,8Z,11Z,14Z)/22:6(5Z,8E,10Z,13Z,15E,19Z)-2OH(7S, 17S)); PC(20:4(5Z,8Z,11Z,14Z)/5-iso PGF2VI); PC(20:4(5Z,8Z,11Z,14Z)/6 keto-PGF1alpha); PC(20:4(5Z,8Z,11Z,14Z)/LTE4); PC(20:4(5Z,8Z,11Z,14Z)/PGD1); PC(20:4(5Z,8Z,11Z,14Z)/PGD2); PC(20:4(5Z,8Z,11Z,14Z)/PGE1); PC(20:4(5Z,8Z,11Z,14Z)/PGE2); PC(20:4(5Z,8Z,11Z,14Z)/PGF1alpha); PC(20:4(5Z,8Z,11Z,14Z)/PGF2alpha); PC(20:4(5Z,8Z,11Z,14Z)/PGJ2); PC(20:4(5Z,8Z,11Z,14Z)/TXB2); PC(20:4(6E,8Z,11Z,13E)-2OH(5S,15S)/14:0); PC(20:4(6E,8Z,11Z,13E)-2OH(5S,15S)/14:1(9Z)); PC(20:4(6E,8Z,11Z,13E)-2OH(5S,15S)/15:0); PC(20:4(6E,8Z,11Z,13E)-2OH(5S,15S)/16:0); PC(20:4(6E,8Z,11Z,13E)-2OH(5S,15S)/16:1(9Z)); PC(20:4(6E,8Z,11Z,13E)-2OH(5S,15S)/17:0); PC(20:4(6E,8Z,11Z,13E)-2OH(5S,15S)/18:0); PC(20:4(6E,8Z,11Z,13E)-2OH(5S,15S)/18:1(11Z)); PC(20:4(6E,8Z,11Z,13E)-2OH(5S,15S)/18:1(9Z)); PC(20:4(6E,8Z,11Z,13E)-2OH(5S,15S)/18:2(9Z,12Z))